NceranaePA08_1199 (maureencarey/paradigm): Folate Metabolism
Organism: an organism or community that the file does not name
5 reactions.
The model file names no subsystems; reactions are grouped by the subsystem or pathway that their identifiers have in BiGG, VMH, KEGG or MetaCyc, so a group may be only a fragment of its pathway.

1. Formate-tetrahydrofolate ligase (FTHFLi), EC 6.3.4.3
   ATP + Formate + 5,6,7,8-Tetrahydrofolate => 10-Formyltetrahydrofolate + ADP + Phosphate  (cytosol)
   Rhea 20224, 20222; KEGG R00943; MetaNetX MNXR99672

2. Methenyltetrahydrofolate cyclohydrolase (MTHFC), EC 3.5.4.9
   H2O + 5,10-Methenyltetrahydrofolate <=> 10-Formyltetrahydrofolate + H+  (cytosol)
   Rhea 23703, 23700; KEGG R01655; MetaNetX MNXR101748

3. Glycine Cleavage System (GLYCL), EC 2.1.2.10, 1.8.1.4, 1.4.4.2
   Glycine + NAD+ + 5,6,7,8-Tetrahydrofolate => CO2 + 5,10-Methylenetetrahydrofolate + NADH + Ammonium  (cytosol)
   Rhea 27760, 27759; KEGG R01221; MetaNetX MNXR100330

4. Methylenetetrahydrofolate dehydrogenase (NADP) (MTHFD), EC 1.5.1.5
   5,10-Methylenetetrahydrofolate + NADP+ <=> 5,10-Methenyltetrahydrofolate + NADPH  (cytosol)
   Rhea 22812, 22813; KEGG R01220; MetaNetX MNXR101749

5. Tetrahydrofolate aminomethyltransferase (THFAT), EC 2.1.2.10
   H2O + 5,10-Methenyltetrahydrofolate => 5-Formyltetrahydrofolate + H+  (cytosol)
   Rhea 34768, 34770; KEGG R02300; MetaNetX MNXR99614